Reactions with no subsystem in an organism or community that the file does not name (part 3 of 10)
Subsystem of constrainedNodule_amide (diCenzo-Lab/011_2023_Soybean_FBA), a genome-scale metabolic model of an organism or community that the file does not name. It holds 1397 reactions and 5248 genes.

260. Leave_R_CYSTEINE--TRNA-LIGASE-RXN_c
   Leave_ATP + Leave_CYS-tRNAs + Leave_CYS + Leave_PROTON → Leave_AMP + Leave_Charged-CYS-tRNAs + Leave_PPI  (cytosol)
   Genes: Leave_GN7V-43326 or Leave_GN7V-44131 or Leave_GN7V-44973 or Leave_GN7V-52360 or Leave_GN7V-55541

261. Leave_R_INORGPYROPHOSPHAT-RXN_c
   Leave_PPI + Leave_WATER → Leave_PROTON + 2 Leave_Pi  (cytosol)
   Genes: Leave_GN7V-46444 or Leave_GN7V-49466 or Leave_GN7V-46090 or Leave_GN7V-64113 or Leave_GN7V-62885 or Leave_GN7V-45335 or Leave_GN7V-56475 or Leave_GN7V-59272 or Leave_GN7V-47792 or Leave_GN7V-47565 or Leave_GN7V-47076 or Leave_GN7V-53102 or Leave_GN7V-53619 or Leave_GN7V-65081 or Leave_GN7V-65632 or Leave_GN7V-66359 or Leave_GN7V-41666 or Leave_GN7V-42119 or Leave_GN7V-43763 or Leave_GN7V-45923 or Leave_GN7V-49114 or Leave_GN7V-49735 or Leave_GN7V-50412 or Leave_GN7V-51924 or Leave_GN7V-52041 or Leave_GN7V-52653 or Leave_GN7V-52861 or Leave_GN7V-54500 or Leave_GN7V-55259 or Leave_GN7V-55782 or Leave_GN7V-56148 or Leave_GN7V-56190 or Leave_GN7V-56434 or Leave_GN7V-58080 or Leave_GN7V-59401 or Leave_GN7V-59535 or Leave_GN7V-60217 or Leave_GN7V-60448 or Leave_GN7V-60665 or Leave_GN7V-61407 or Leave_GN7V-63272 or Leave_GN7V-64459

262. Leave_R_ARGININE--TRNA-LIGASE-RXN_c
   Leave_ARG-tRNAs + Leave_ARG + Leave_ATP + Leave_PROTON → Leave_AMP + Leave_Charged-ARG-tRNAs + Leave_PPI  (cytosol)
   Genes: Leave_GN7V-44795 or Leave_GN7V-44963 or Leave_GN7V-54401 or Leave_GN7V-59835 or Leave_GN7V-60250

263. Leave_R_ASPARAGINE--TRNA-LIGASE-RXN_c
   Leave_ASN-tRNAs + Leave_ASN + Leave_ATP + Leave_PROTON → Leave_AMP + Leave_Charged-ASN-tRNAs + Leave_PPI  (cytosol)
   Genes: Leave_GN7V-44784 or Leave_GN7V-46430 or Leave_GN7V-50064 or Leave_GN7V-50844 or Leave_GN7V-53892 or Leave_GN7V-56730 or Leave_GN7V-60809

264. Leave_R_ASPARTATE--TRNA-LIGASE-RXN_c
   Leave_ASP-tRNAs + Leave_ATP + Leave_L-ASPARTATE + Leave_PROTON → Leave_AMP + Leave_Charged-ASP-tRNAs + Leave_PPI  (cytosol)
   Genes: Leave_GN7V-41292 or Leave_GN7V-41484 or Leave_GN7V-45004 or Leave_GN7V-53358

265. Leave_R_DCMP-DEAMINASE-RXN_c
   Leave_DCMP + Leave_PROTON + Leave_WATER → Leave_AMMONIUM + Leave_DUMP  (cytosol)
   Genes: Leave_GN7V-48991 or Leave_GN7V-53292

266. Leave_R_FADSYN-RXN_c
   Leave_ATP + Leave_FMN + Leave_PROTON → Leave_FAD + Leave_PPI  (cytosol)
   Genes: Leave_GN7V-49475 or Leave_GN7V-59117 or Leave_GN7V-61020 or Leave_GN7V-62896

267. Leave_R_GLUTDECARBOX-RXN_c
   Leave_GLT + Leave_PROTON → Leave_4-AMINO-BUTYRATE + Leave_CARBON-DIOXIDE  (cytosol)
   Genes: Leave_GN7V-47392 or Leave_GN7V-49994 or Leave_GN7V-51444 or Leave_GN7V-55649 or Leave_GN7V-57198 or Leave_GN7V-57590 or Leave_GN7V-59891 or Leave_GN7V-60531 or Leave_GN7V-62013 or Leave_GN7V-63409

268. Leave_R_GLYCINE--TRNA-LIGASE-RXN_c
   Leave_ATP + Leave_GLY-tRNAs + Leave_GLY + Leave_PROTON → Leave_AMP + Leave_Charged-GLY-tRNAs + Leave_PPI  (cytosol)
   Genes: Leave_GN7V-50397 or Leave_GN7V-50708 or Leave_GN7V-51187 or Leave_GN7V-58389 or Leave_GN7V-62933

269. Leave_R_HISTIDINE--TRNA-LIGASE-RXN_c
   Leave_ATP + Leave_HIS-tRNAs + Leave_HIS + Leave_PROTON → Leave_AMP + Leave_Charged-HIS-tRNAs + Leave_PPI  (cytosol)
   Genes: Leave_GN7V-66765 or Leave_GN7V-43783 or Leave_GN7V-44759 or Leave_GN7V-53710 or Leave_GN7V-60252

270. Leave_R_HYDROXYPYRUVATE-REDUCTASE-RXN-NADP_c
   Leave_NADPH + Leave_OH-PYR + Leave_PROTON → Leave_GLYCERATE + Leave_NADP  (cytosol)
   Genes: Leave_GN7V-64068 or Leave_GN7V-45054 or Leave_GN7V-56462 or Leave_GN7V-64381 or Leave_GN7V-60593 or Leave_GN7V-42099 or Leave_GN7V-52671 or Leave_GN7V-41339 or Leave_GN7V-46541 or Leave_GN7V-60785 or Leave_GN7V-42787 or Leave_GN7V-65787 or Leave_GN7V-66173

271. Leave_R_L-XYLULOSE-REDUCTASE-RXN_c
   Leave_NADP + Leave_XYLITOL ⇌ Leave_L-XYLULOSE + Leave_NADPH + Leave_PROTON  (cytosol)

272. Leave_R_L-ARABINITOL-4-DEHYDROGENASE-RXN_c
   Leave_L-ARABITOL + Leave_NAD ⇌ Leave_L-XYLULOSE + Leave_NADH + Leave_PROTON  (cytosol)

273. Leave_R_MALATE-DEH-RXN_c
   Leave_MAL + Leave_NAD ⇌ Leave_NADH + Leave_OXALACETIC_ACID + Leave_PROTON  (cytosol)
   Genes: Leave_GN7V-64411 or Leave_GN7V-63744 or Leave_GN7V-62670 or Leave_GN7V-61234 or Leave_GN7V-60222 or Leave_GN7V-58493 or Leave_GN7V-55246 or Leave_GN7V-52413 or Leave_GN7V-51674 or Leave_GN7V-43584 or Leave_GN7V-43515 or Leave_GN7V-41749 or Leave_GN7V-41749 or Leave_GN7V-43515 or Leave_GN7V-43584 or Leave_GN7V-51674 or Leave_GN7V-52413 or Leave_GN7V-55246 or Leave_GN7V-58493 or Leave_GN7V-60222 or Leave_GN7V-61234 or Leave_GN7V-62670 or Leave_GN7V-63744 or Leave_GN7V-64411

274. Leave_R_PYRROLINECARBREDUCT-RXN-NAD_c
   Leave_L-DELTA1-PYRROLINE_5-CARBOXYLATE + Leave_NADH + 2 Leave_PROTON → Leave_NAD + Leave_PRO  (cytosol)
   Genes: Leave_GN7V-47126 or Leave_GN7V-56268

275. Leave_R_IMP-DEHYDROG-RXN_c
   Leave_IMP + Leave_NAD + Leave_WATER → Leave_NADH + Leave_PROTON + Leave_XANTHOSINE-5-PHOSPHATE  (cytosol)
   Genes: Leave_GN7V-49813 or Leave_GN7V-59130

276. Leave_R_RXN-12754_c
   Leave_NADH + Leave_WATER → Leave_CPD0-2472  (cytosol)

277. Leave_R_RXN-12752_c
   Leave_CPD0-2472 ⇌ Leave_CPD-653  (cytosol)
   Genes: Leave_GN7V-51722 or Leave_GN7V-65459

278. Leave_R_4.2.1.93-RXN_c
   Leave_ATP + Leave_CPD-653 → Leave_ADP + Leave_NADH + Leave_PROTON + Leave_Pi  (cytosol)
   Genes: Leave_GN7V-65869 or Leave_GN7V-65879

279. Leave_R_RXN-13193-NAD_c
   Leave_CPD1F-130 + 2 Leave_NADH + 2 Leave_OXYGEN-MOLECULE + 2 Leave_PROTON → Leave_CPD1F-133 + 2 Leave_NAD + 2 Leave_WATER  (cytosol)
   Genes: Leave_GN7V-65084 or Leave_GN7V-65254 or Leave_GN7V-64166 or Leave_GN7V-55112 or Leave_GN7V-52835 or Leave_GN7V-40637 or Leave_GN7V-42136 or Leave_GN7V-52084 or Leave_GN7V-52462 or Leave_GN7V-55376 or Leave_GN7V-55781 or Leave_GN7V-59812 or Leave_GN7V-62904

280. Leave_R_RXN-13185_c
   2 Leave_ASCORBATE + Leave_CPD1F-133 + 2 Leave_PROTON → Leave_CPD1F-130 + 2 Leave_L-DEHYDRO-ASCORBATE + 2 Leave_WATER  (cytosol)
   Genes: Leave_GN7V-65985 or Leave_GN7V-66458 or Leave_GN7V-49579 or Leave_GN7V-62943

281. Leave_R_RXN-13193-NADP_c
   Leave_CPD1F-130 + 2 Leave_NADPH + 2 Leave_OXYGEN-MOLECULE + 2 Leave_PROTON → Leave_CPD1F-133 + 2 Leave_NADP + 2 Leave_WATER  (cytosol)
   Genes: Leave_GN7V-65084 or Leave_GN7V-65254 or Leave_GN7V-64166 or Leave_GN7V-55112 or Leave_GN7V-52835 or Leave_GN7V-40637 or Leave_GN7V-42136 or Leave_GN7V-52084 or Leave_GN7V-52462 or Leave_GN7V-55376 or Leave_GN7V-55781 or Leave_GN7V-59812 or Leave_GN7V-62904

282. Leave_R_MALIC-NADP-RXN_c
   Leave_MAL + Leave_NADP → Leave_CARBON-DIOXIDE + Leave_NADPH + Leave_PYRUVATE  (cytosol)
   Genes: Leave_GN7V-66052 or Leave_GN7V-42245 or Leave_GN7V-44256 or Leave_GN7V-51054 or Leave_GN7V-52713 or Leave_GN7V-53121 or Leave_GN7V-54579 or Leave_GN7V-54855 or Leave_GN7V-56733 or Leave_GN7V-57208 or Leave_GN7V-57420 or Leave_GN7V-58296 or Leave_GN7V-62030 or Leave_GN7V-63610

283. Leave_R_MANNOSE-6-PHOSPHATE-6-REDUCTASE-RXN_c
   Leave_MANNOSE-6P + Leave_NADPH + Leave_PROTON → Leave_MANNITOL-1P + Leave_NADP  (cytosol)
   Genes: Leave_GN7V-40862

284. Leave_R_MANNITOL-1-PHOSPHATASE-RXN_c
   Leave_MANNITOL-1P + Leave_WATER → Leave_MANNITOL + Leave_Pi  (cytosol)

285. Leave_R_MANNPGUANYLTRANGDP-RXN_c
   Leave_GDP-MANNOSE + Leave_Pi → Leave_GDP + Leave_MANNOSE-1P + Leave_PROTON  (cytosol)
   Genes: Leave_GN7V-64368 or Leave_GN7V-42813 or Leave_GN7V-51872 or Leave_GN7V-60188 or Leave_GN7V-53871 or Leave_GN7V-53190

286. Leave_R_RXN4FS-12_c
   Leave_GDP-L-GALACTOSE + Leave_MANNOSE-1P → Leave_CPDQT-4 + Leave_GDP-MANNOSE  (cytosol)
   Genes: Leave_GN7V-42813 or Leave_GN7V-60188 or Leave_GN7V-53871 or Leave_GN7V-53190

287. Leave_R_RXNQT-4142_c
   Leave_CPDQT-4 + Leave_WATER → Leave_L-Galactopyranose + Leave_Pi  (cytosol)
   Genes: Leave_GN7V-62723 or Leave_GN7V-47104 or Leave_GN7V-55181 or Leave_GN7V-60803 or Leave_GN7V-41122

288. Leave_R_RXN-1884_c
   Leave_L-Galactopyranose + Leave_NAD → Leave_CPD-330 + Leave_NADH + Leave_PROTON  (cytosol)
   Genes: Leave_GN7V-55812 or Leave_GN7V-60351

289. Leave_R_RXN-7978-NAD_c
   Leave_CPD1F-130 + Leave_NADH + Leave_OXYGEN-MOLECULE + Leave_PROTON → Leave_CPD1F-131 + Leave_NAD + Leave_WATER  (cytosol)
   Genes: Leave_GN7V-65084 or Leave_GN7V-65254 or Leave_GN7V-40637 or Leave_GN7V-42136 or Leave_GN7V-52084 or Leave_GN7V-52462 or Leave_GN7V-52835 or Leave_GN7V-55112 or Leave_GN7V-55376 or Leave_GN7V-55781 or Leave_GN7V-59812 or Leave_GN7V-62904 or Leave_GN7V-64166

290. Leave_R_RXN-7979-NADP_c
   Leave_CPD1F-131 + Leave_NADPH + Leave_OXYGEN-MOLECULE + Leave_PROTON → Leave_CPD1F-133 + Leave_NADP + Leave_WATER  (cytosol)
   Genes: Leave_GN7V-65084 or Leave_GN7V-65254 or Leave_GN7V-40637 or Leave_GN7V-42136 or Leave_GN7V-52084 or Leave_GN7V-52462 or Leave_GN7V-52835 or Leave_GN7V-55112 or Leave_GN7V-55376 or Leave_GN7V-55781 or Leave_GN7V-59812 or Leave_GN7V-62904 or Leave_GN7V-64166

291. Leave_R_METHYLENETHFDEHYDROG-NADP-RXN_c
   Leave_METHYLENE-THF + Leave_NADP → Leave_5-10-METHENYL-THF + Leave_NADPH  (cytosol)
   Genes: Leave_GN7V-54231 or Leave_GN7V-63140 or Leave_GN7V-48615 or Leave_GN7V-54620 or Leave_GN7V-60292 or Leave_GN7V-53465 or Leave_GN7V-47234 or Leave_GN7V-53150

292. Leave_R_METHENYLTHFCYCLOHYDRO-RXN_c
   Leave_5-10-METHENYL-THF + Leave_WATER → Leave_10-FORMYL-THF + Leave_PROTON  (cytosol)
   Genes: Leave_GN7V-63140 or Leave_GN7V-60292 or Leave_GN7V-54620 or Leave_GN7V-54231 or Leave_GN7V-53465 or Leave_GN7V-53150 or Leave_GN7V-48615 or Leave_GN7V-47234 or Leave_GN7V-47234 or Leave_GN7V-48615 or Leave_GN7V-53150 or Leave_GN7V-53465 or Leave_GN7V-54231 or Leave_GN7V-54620 or Leave_GN7V-60292 or Leave_GN7V-63140

293. Leave_R_ISOLEUCINE--TRNA-LIGASE-RXN_c
   Leave_ATP + Leave_ILE-tRNAs + Leave_ILE + Leave_PROTON → Leave_AMP + Leave_Charged-ILE-tRNAs + Leave_PPI  (cytosol)
   Genes: Leave_GN7V-48913 or Leave_GN7V-49916 or Leave_GN7V-58753

294. Leave_R_LEUCINE--TRNA-LIGASE-RXN_c
   Leave_ATP + Leave_LEU-tRNAs + Leave_LEU + Leave_PROTON → Leave_AMP + Leave_Charged-LEU-tRNAs + Leave_PPI  (cytosol)
   Genes: Leave_GN7V-41877 or Leave_GN7V-42788 or Leave_GN7V-50485 or Leave_GN7V-62679

295. Leave_R_LYSINE--TRNA-LIGASE-RXN_c
   Leave_ATP + Leave_LYS-tRNAs + Leave_LYS + Leave_PROTON → Leave_AMP + Leave_Charged-LYS-tRNAs + Leave_PPI  (cytosol)
   Genes: Leave_GN7V-65711 or Leave_GN7V-42798 or Leave_GN7V-48695 or Leave_GN7V-49581 or Leave_GN7V-52649 or Leave_GN7V-54343 or Leave_GN7V-57604

296. Leave_R_METHIONINE--TRNA-LIGASE-RXN_c
   Leave_ATP + Leave_MET-tRNAs + Leave_MET + Leave_PROTON → Leave_AMP + Leave_Charged-MET-tRNAs + Leave_PPI  (cytosol)
   Genes: Leave_GN7V-44635 or Leave_GN7V-55823 or Leave_GN7V-43044 or Leave_GN7V-55328 or Leave_GN7V-57675 or Leave_GN7V-61768 or Leave_GN7V-63746

297. Leave_R_N-CARBAMOYLPUTRESCINE-AMIDASE-RXN_c
   Leave_CPD-597 + 2 Leave_PROTON + Leave_WATER → Leave_AMMONIUM + Leave_CARBON-DIOXIDE + Leave_PUTRESCINE  (cytosol)
   Genes: Leave_GN7V-55919 or Leave_GN7V-60749 or Leave_GN7V-63735

298. Leave_R_SPERMIDINESYN-RXN_c
   Leave_PUTRESCINE + Leave_S-ADENOSYLMETHIONINAMINE → Leave_5-METHYLTHIOADENOSINE + Leave_PROTON + Leave_SPERMIDINE  (cytosol)
   Genes: Leave_GN7V-65308 or Leave_GN7V-65683 or Leave_GN7V-41413 or Leave_GN7V-42307 or Leave_GN7V-42559 or Leave_GN7V-44195 or Leave_GN7V-48090 or Leave_GN7V-48134 or Leave_GN7V-49302 or Leave_GN7V-51363 or Leave_GN7V-52730 or Leave_GN7V-53492 or Leave_GN7V-56283 or Leave_GN7V-57492 or Leave_GN7V-58551 or Leave_GN7V-62656

299. Leave_R_METHYLTHIOADENOSINE-NUCLEOSIDASE-RXN_c
   Leave_5-METHYLTHIOADENOSINE + Leave_WATER → Leave_ADENINE + Leave_CPD-560  (cytosol)
   Genes: Leave_GN7V-64960 or Leave_GN7V-67102 or Leave_GN7V-67172 or Leave_GN7V-67238 or Leave_GN7V-53658 or Leave_GN7V-59527 or Leave_GN7V-60132 or Leave_GN7V-60220

300. Leave_R_ADENPRIBOSYLTRAN-RXN_c
   Leave_ADENINE + Leave_PRPP → Leave_AMP + Leave_PPI  (cytosol)
   Genes: Leave_GN7V-58410 or Leave_GN7V-58369 or Leave_GN7V-57701 or Leave_GN7V-63208 or Leave_GN7V-44091 or Leave_GN7V-61966 or Leave_GN7V-46845 or Leave_GN7V-60599 or Leave_GN7V-59032 or Leave_GN7V-59403 or Leave_GN7V-41294 or Leave_GN7V-65785 or Leave_GN7V-65867 or Leave_GN7V-67018

301. Leave_R_5-METHYLTHIORIBOSE-KINASE-RXN_c
   Leave_ATP + Leave_CPD-560 → Leave_ADP + Leave_CPD-444 + Leave_PROTON  (cytosol)
   Genes: Leave_GN7V-45356 or Leave_GN7V-53703 or Leave_GN7V-55632

302. Leave_R_5.3.1.23-RXN_c
   Leave_CPD-444 → Leave_CPD-1063  (cytosol)
   Genes: Leave_GN7V-53707 or Leave_GN7V-54491

303. Leave_R_R145-RXN_c
   Leave_CPD-1063 → Leave_CPD-8999 + Leave_WATER  (cytosol)
   Genes: Leave_GN7V-63574 or Leave_GN7V-47253 or Leave_GN7V-59159 or Leave_GN7V-65325 or Leave_GN7V-67186

304. Leave_R_ACONITATEDEHYDR-RXN_c
   Leave_CIT ⇌ Leave_CIS-ACONITATE + Leave_WATER  (cytosol)
   Genes: Leave_GN7V-65505 or Leave_GN7V-65581 or Leave_GN7V-66543 or Leave_GN7V-66916 or Leave_GN7V-42623 or Leave_GN7V-46281 or Leave_GN7V-52038 or Leave_GN7V-54208 or Leave_GN7V-55513 or Leave_GN7V-56050 or Leave_GN7V-56776 or Leave_GN7V-58050 or Leave_GN7V-58920 or Leave_GN7V-60027

305. Leave_R_ACONITATEHYDR-RXN_c
   Leave_CIS-ACONITATE + Leave_WATER → Leave_THREO-DS-ISO-CITRATE  (cytosol)
   Genes: Leave_GN7V-52038 or Leave_GN7V-58050 or Leave_GN7V-56776 or Leave_GN7V-60027 or Leave_GN7V-42623 or Leave_GN7V-55513 or Leave_GN7V-65505 or Leave_GN7V-65581 or Leave_GN7V-66543 or Leave_GN7V-66916 or Leave_GN7V-46281 or Leave_GN7V-54208 or Leave_GN7V-56050 or Leave_GN7V-58920

306. Leave_R_ADENOSINETRIPHOSPHATASE-RXN_c
   Leave_ATP + Leave_WATER → Leave_ADP + Leave_PROTON + Leave_Pi  (cytosol)
   Genes: Leave_GN7V-45860 or Leave_GN7V-61299 or Leave_GN7V-61016 or Leave_GN7V-63180 or Leave_GN7V-52429 or Leave_GN7V-46257 or Leave_GN7V-52329 or Leave_GN7V-58342 or Leave_GN7V-52261 or Leave_GN7V-42350 or Leave_GN7V-45486 or Leave_GN7V-51358 or Leave_GN7V-56381 or Leave_GN7V-57134 or Leave_GN7V-62373 or Leave_GN7V-49600 or Leave_GN7V-43097 or Leave_GN7V-42922 or Leave_GN7V-48795 or Leave_GN7V-60264 or Leave_GN7V-41991 or Leave_GN7V-47803 or Leave_GN7V-41442 or Leave_GN7V-41549 or Leave_GN7V-41083 or Leave_GN7V-53186 or Leave_GN7V-53711 or Leave_GN7V-64616 or Leave_GN7V-64672 or Leave_GN7V-64808 or Leave_GN7V-65162 or Leave_GN7V-65203 or Leave_GN7V-65364 or Leave_GN7V-65432 or Leave_GN7V-65498 or Leave_GN7V-65579 or Leave_GN7V-65852 or Leave_GN7V-66317 or Leave_GN7V-66394 or Leave_GN7V-66500 or Leave_GN7V-66549 or Leave_GN7V-66731 or Leave_GN7V-66785 or Leave_GN7V-66837 or Leave_GN7V-66942 or Leave_GN7V-66952 or Leave_GN7V-66965 or Leave_GN7V-67129 or Leave_GN7V-67203 or Leave_GN7V-67288 or Leave_GN7V-46515

307. Leave_R_P-PANTOCYSDECARB-RXN_c
   Leave_PROTON + Leave_R-4-PHOSPHOPANTOTHENOYL-L-CYSTEINE → Leave_CARBON-DIOXIDE + Leave_PANTETHEINE-P  (cytosol)
   Genes: Leave_GN7V-49661 or Leave_GN7V-49902 or Leave_GN7V-51495 or Leave_GN7V-52287 or Leave_GN7V-53775 or Leave_GN7V-54281 or Leave_GN7V-57339 or Leave_GN7V-58019 or Leave_GN7V-63122

308. Leave_R_PANTEPADENYLYLTRAN-RXN_c
   Leave_ATP + Leave_PANTETHEINE-P + Leave_PROTON → Leave_DEPHOSPHO-COA + Leave_PPI  (cytosol)
   Genes: Leave_GN7V-40612 or Leave_GN7V-48889

309. Leave_R_DEPHOSPHOCOAKIN-RXN_c
   Leave_ATP + Leave_DEPHOSPHO-COA → Leave_ADP + Leave_CO-A + Leave_PROTON  (cytosol)
   Genes: Leave_GN7V-64202 or Leave_GN7V-46465 or Leave_GN7V-59842

310. Leave_R_RXN-12359_c
   Leave_ATP + Leave_CO-A + Leave_MALONATE → Leave_AMP + Leave_MALONYL-COA + Leave_PPI  (cytosol)

311. Leave_R_RXN-4703_c
   Leave_CPD-4563 + Leave_MALONYL-COA → Leave_CO-A + Leave_CPD-4564  (cytosol)
   Genes: Leave_GN7V-64511 or Leave_GN7V-52132 or Leave_GN7V-45443 or Leave_GN7V-57374 or Leave_GN7V-50962 or Leave_GN7V-50766 or Leave_GN7V-62573 or Leave_GN7V-56563 or Leave_GN7V-50484 or Leave_GN7V-55367 or Leave_GN7V-42965 or Leave_GN7V-41986 or Leave_GN7V-60524 or Leave_GN7V-59261

312. Leave_R_RXN-2621_c
   Leave_CAFFEOYLSHIKIMATE + Leave_CO-A → Leave_CAFFEOYL-COA + Leave_SHIKIMATE  (cytosol)
   Genes: Leave_GN7V-50252 or Leave_GN7V-49506 or Leave_GN7V-42143 or Leave_GN7V-65689 or Leave_GN7V-67106

313. Leave_R_RXN-9673_c
   Leave_ATP + Leave_CO-A + Leave_LINOLEIC_ACID → Leave_AMP + Leave_CPD-18 + Leave_PPI  (cytosol)
   Genes: Leave_GN7V-51331 or Leave_GN7V-48028 or Leave_GN7V-52688 or Leave_GN7V-58343 or Leave_GN7V-57995 or Leave_GN7V-45792 or Leave_GN7V-61015 or Leave_GN7V-61007 or Leave_GN7V-63308 or Leave_GN7V-45248 or Leave_GN7V-40555 or Leave_GN7V-62471 or Leave_GN7V-57004 or Leave_GN7V-61622 or Leave_GN7V-43315 or Leave_GN7V-61192 or Leave_GN7V-48963 or Leave_GN7V-54956 or Leave_GN7V-54676 or Leave_GN7V-60843 or Leave_GN7V-47917 or Leave_GN7V-52733 or Leave_GN7V-46633 or Leave_GN7V-44901 or Leave_GN7V-61534 or Leave_GN7V-40702 or Leave_GN7V-64806

314. Leave_R_LINOLEOYL-RXN_c
   Leave_CPD-18 + Leave_WATER → Leave_CO-A + Leave_LINOLEIC_ACID + Leave_PROTON  (cytosol)
   Genes: Leave_GN7V-55786 or Leave_GN7V-44109

315. Leave_R_Stearate_ACT_c
   Leave_ATP + Leave_CO-A + Leave_STEARIC_ACID → Leave_AMP + Leave_PPI + Leave_STEAROYL-COA  (cytosol)

316. Leave_R_PHENYLALANINE--TRNA-LIGASE-RXN_c
   Leave_ATP + Leave_PHE-tRNAs + Leave_PHE + Leave_PROTON → Leave_AMP + Leave_Charged-PHE-tRNAs + Leave_PPI  (cytosol)
   Genes: Leave_GN7V-44048 or Leave_GN7V-49842 or Leave_GN7V-52330 or Leave_GN7V-53020 or Leave_GN7V-53098 or Leave_GN7V-53805 or Leave_GN7V-60526 or Leave_GN7V-61170 or Leave_GN7V-63865

317. Leave_R_PROLINE--TRNA-LIGASE-RXN_c
   Leave_ATP + Leave_PRO-tRNAs + Leave_PROTON + Leave_PRO → Leave_AMP + Leave_Charged-PRO-tRNAs + Leave_PPI  (cytosol)
   Genes: Leave_GN7V-65681 or Leave_GN7V-66667 or Leave_GN7V-66917 or Leave_GN7V-40866 or Leave_GN7V-42689 or Leave_GN7V-48222 or Leave_GN7V-48878 or Leave_GN7V-62121

318. Leave_R_PROLINE-MULTI_c
   Leave_ATP + Leave_GLT + Leave_NADPH + Leave_PROTON → Leave_ADP + Leave_L-GLUTAMATE_GAMMA-SEMIALDEHYDE + Leave_NADP + Leave_Pi  (cytosol)

319. Leave_R_SPONTPRO-RXN_c
   Leave_L-DELTA1-PYRROLINE_5-CARBOXYLATE + Leave_PROTON + Leave_WATER ⇌ Leave_L-GLUTAMATE_GAMMA-SEMIALDEHYDE  (cytosol)

320. Leave_R_RXN-6382-NADP_c
   Leave_CPD-6082 + Leave_NADP + Leave_WATER → Leave_B-ALANINE + Leave_NADPH + 2 Leave_PROTON  (cytosol)

321. Leave_R_PYRROLINECARBREDUCT-RXN-NADP_c
   Leave_L-DELTA1-PYRROLINE_5-CARBOXYLATE + Leave_NADPH + 2 Leave_PROTON → Leave_NADP + Leave_PRO  (cytosol)
   Genes: Leave_GN7V-47126 or Leave_GN7V-56268

322. Leave_R_RXN-8772_c
   Leave_L-ARABINOSE + Leave_NADPH + Leave_PROTON ⇌ Leave_L-ARABITOL + Leave_NADP  (cytosol)

323. Leave_R_RXN-8773_c
   Leave_NADP + Leave_XYLITOL ⇌ Leave_D-Xylopyranose + Leave_NADPH + Leave_PROTON  (cytosol)

324. Leave_R_RIBOFLAVINSYNREDUC-RXN_c
   Leave_CPD-602 + Leave_NADPH + Leave_PROTON → Leave_CPD-1086 + Leave_NADP  (cytosol)
   Genes: Leave_GN7V-58097 or Leave_GN7V-55881

325. Leave_R_RIBOPHOSPHAT-RXN_c
   Leave_CPD-1086 + Leave_WATER → Leave_AMINO-RIBOSYLAMINO-1H-3H-PYR-DIONE + Leave_Pi  (cytosol)

326. Leave_R_LUMAZINESYN-RXN_c
   Leave_AMINO-RIBOSYLAMINO-1H-3H-PYR-DIONE + Leave_DIHYDROXY-BUTANONE-P → Leave_DIMETHYL-D-RIBITYL-LUMAZINE + Leave_PROTON + Leave_Pi + 2 Leave_WATER  (cytosol)
   Genes: Leave_GN7V-53471

327. Leave_R_RIBOFLAVIN-SYN-RXN_c
   2 Leave_DIMETHYL-D-RIBITYL-LUMAZINE + Leave_PROTON → Leave_AMINO-RIBOSYLAMINO-1H-3H-PYR-DIONE + Leave_RIBOFLAVIN  (cytosol)
   Genes: Leave_GN7V-47520

328. Leave_R_RIBOFLAVINKIN-RXN_c
   Leave_ATP + Leave_RIBOFLAVIN → Leave_ADP + Leave_FMN + Leave_PROTON  (cytosol)
   Genes: Leave_GN7V-66200 or Leave_GN7V-43474 or Leave_GN7V-48160 or Leave_GN7V-49717 or Leave_GN7V-52331

329. Leave_R_RIBOFLAVINSYNDEAM-RXN_c
   Leave_DIAMINO-OH-PHOSPHORIBOSYLAMINO-PYR + Leave_PROTON + Leave_WATER → Leave_AMMONIUM + Leave_CPD-602  (cytosol)
   Genes: Leave_GN7V-53103 or Leave_GN7V-55057

330. Leave_R_RXN-1101_c
   Leave_NADPH + Leave_P-COUMAROYL-COA + Leave_PROTON → Leave_CO-A + Leave_COUMARALDEHYDE + Leave_NADP  (cytosol)

331. Leave_R_RXN-1102_c
   Leave_COUMARALDEHYDE + Leave_NADPH + Leave_PROTON → Leave_COUMARYL-ALCOHOL + Leave_NADP  (cytosol)

332. Leave_R_RXN0-3962_c
   Leave_ACETALD + Leave_NADP + Leave_WATER → Leave_ACET + Leave_NADPH + 2 Leave_PROTON  (cytosol)

333. Leave_R_RXN-1103_c
   Leave_COUMARATE + Leave_NADPH + Leave_OXYGEN-MOLECULE + Leave_PROTON → Leave_CPD-676 + Leave_NADP + Leave_WATER  (cytosol)

334. Leave_R_RXN-1104_c
   Leave_CPD-676 + Leave_S-ADENOSYLMETHIONINE → Leave_ADENOSYL-HOMO-CYS + Leave_FERULIC-ACID + Leave_PROTON  (cytosol)
   Genes: Leave_GN7V-52298 or Leave_GN7V-57677 or Leave_GN7V-51392 or Leave_GN7V-49472 or Leave_GN7V-59056 or Leave_GN7V-61268 or Leave_GN7V-49149 or Leave_GN7V-52711 or Leave_GN7V-47516 or Leave_GN7V-62489 or Leave_GN7V-63765 or Leave_GN7V-61761 or Leave_GN7V-49716 or Leave_GN7V-60969 or Leave_GN7V-56670

335. Leave_R_RXN-1125_c
   Leave_NADPH + Leave_PROTON + Leave_SINAPALDEHYDE → Leave_NADP + Leave_SINAPYL-ALCOHOL  (cytosol)

336. Leave_R_RXN-1142_c
   Leave_CONIFERYL-ALDEHYDE + Leave_NADPH + Leave_OXYGEN-MOLECULE + Leave_PROTON → Leave_5-HYDROXY-CONIFERALDEHYDE + Leave_NADP + Leave_WATER  (cytosol)
   Genes: Leave_GN7V-58822 or Leave_GN7V-50977 or Leave_GN7V-59826 or Leave_GN7V-62059 or Leave_GN7V-51657 or Leave_GN7V-62403 or Leave_GN7V-55351 or Leave_GN7V-53872 or Leave_GN7V-49962 or Leave_GN7V-50513

337. Leave_R_RXN-1143_c
   Leave_5-HYDROXY-CONIFERALDEHYDE + Leave_S-ADENOSYLMETHIONINE → Leave_ADENOSYL-HOMO-CYS + Leave_PROTON + Leave_SINAPALDEHYDE  (cytosol)

338. Leave_R_RXN-11654_c
   Leave_CONIFERYL-ALDEHYDE + Leave_NADPH + Leave_PROTON → Leave_CONIFERYL-ALCOHOL + Leave_NADP  (cytosol)
   Genes: Leave_GN7V-46431 or Leave_GN7V-62970 or Leave_GN7V-55687 or Leave_GN7V-54735 or Leave_GN7V-54384 or Leave_GN7V-41932

339. Leave_R_RXN-12440_c
   Leave_ASCORBATE + Leave_HYDROGEN-PEROXIDE + Leave_PROTON → Leave_L-DEHYDRO-ASCORBATE + 2 Leave_WATER  (cytosol)
   Genes: Leave_GN7V-51371 or Leave_GN7V-66646 or Leave_GN7V-67004 or Leave_GN7V-66229 or Leave_GN7V-64993 or Leave_GN7V-57833 or Leave_GN7V-51428 or Leave_GN7V-51969 or Leave_GN7V-41889 or Leave_GN7V-53242 or Leave_GN7V-46867 or Leave_GN7V-66899 or Leave_GN7V-61834 or Leave_GN7V-41364 or Leave_GN7V-44035 or Leave_GN7V-59729 or Leave_GN7V-63811 or Leave_GN7V-56637

340. Leave_R_AGMATINE-DEIMINASE-RXN_c
   Leave_AGMATHINE + Leave_WATER → Leave_AMMONIUM + Leave_CPD-597  (cytosol)
   Genes: Leave_GN7V-49418

341. Leave_R_ALLANTOINASE-RXN_c
   Leave_S-ALLANTOIN + Leave_WATER → Leave_ALLANTOATE + Leave_PROTON  (cytosol)
   Genes: Leave_GN7V-40679 or Leave_GN7V-50323 or Leave_GN7V-51072 or Leave_GN7V-52599

342. Leave_R_ALLANTOICASE-RXN_c
   Leave_ALLANTOATE + Leave_WATER → Leave_CPD-1091 + Leave_UREA  (cytosol)

343. Leave_R_UREIDOGLYCOLATE-HYDROLASE-RXN_c
   Leave_CPD-1091 + 2 Leave_PROTON + Leave_WATER → 2 Leave_AMMONIUM + Leave_CARBON-DIOXIDE + Leave_GLYOX  (cytosol)
   Genes: Leave_GN7V-43624 or Leave_GN7V-47325 or Leave_GN7V-60603

344. Leave_UREIDOGLYCOLATE-LYASE-RXN_c
   Leave_CPD-1091 ⇌ Leave_GLYOX + Leave_UREA  (cytosol)

345. Leave_R_UREASE-RXN_c
   2 Leave_PROTON + Leave_UREA + Leave_WATER → 2 Leave_AMMONIUM + Leave_CARBON-DIOXIDE  (cytosol)
   Genes: Leave_GN7V-47082 or Leave_GN7V-56355 or Leave_GN7V-60414

346. TSR_ALLANTOATE
   Leave_ALLANTOATE + 0.25 Leave_ATP + 0.25 Root_ATP → 0.25 Leave_ADP + 0.25 Leave_PROTON + 0.25 Leave_Pi + 0.25 Root_ADP + Root_ALLANTOATE + 0.25 Root_PROTON + 0.25 Root_Pi  (cytosol)

347. Leave_R_RXN-15123_c
   Leave_CPD-16013 + Leave_PROTON + Leave_WATER → Leave_2-OXOBUTANOATE + Leave_AMMONIUM  (cytosol)

348. Leave_R_RXN-15127_c
   Leave_CPD-16015 + Leave_PROTON + Leave_WATER → Leave_AMMONIUM + Leave_PYRUVATE  (cytosol)
   Genes: Leave_GN7V-64685 or Leave_GN7V-65708 or Leave_GN7V-65952 or Leave_GN7V-66224

349. Leave_R_RXN-6161_c
   Leave_PROTON + Leave_PYRUVATE → Leave_ACETALD + Leave_CARBON-DIOXIDE  (cytosol)

350. Leave_R_RXN66-3_c
   Leave_ACETALD + Leave_NAD + Leave_WATER → Leave_ACET + Leave_NADH + 2 Leave_PROTON  (cytosol)
   Genes: Leave_GN7V-61820 or Leave_GN7V-52123 or Leave_GN7V-51587 or Leave_GN7V-51236 or Leave_GN7V-44597 or Leave_GN7V-60209 or Leave_GN7V-61964 or Leave_GN7V-49137 or Leave_GN7V-43049

351. Leave_R_RXN-7979-NAD_c
   Leave_CPD1F-131 + Leave_NADH + Leave_OXYGEN-MOLECULE + Leave_PROTON → Leave_CPD1F-133 + Leave_NAD + Leave_WATER  (cytosol)
   Genes: Leave_GN7V-65084 or Leave_GN7V-65254 or Leave_GN7V-40637 or Leave_GN7V-42136 or Leave_GN7V-52084 or Leave_GN7V-52462 or Leave_GN7V-52835 or Leave_GN7V-55112 or Leave_GN7V-55376 or Leave_GN7V-55781 or Leave_GN7V-59812 or Leave_GN7V-62904 or Leave_GN7V-64166

352. Leave_R_MAL-DEH-GLYOX-RXN_c
   Leave_MAL + Leave_NAD → Leave_NADH + Leave_OXALACETIC_ACID + Leave_PROTON  (cytosol)
   Genes: Leave_GN7V-51674 or Leave_GN7V-60222 or Leave_GN7V-55246

353. Leave_R_RXN-2581_c
   Leave_CPD-412 + Leave_NADPH + Leave_OXYGEN-MOLECULE + Leave_PROTON → Leave_CAFFEOYLSHIKIMATE + Leave_NADP + Leave_WATER  (cytosol)

354. Leave_R_APYRASE-RXN_c
   Leave_ATP + 2 Leave_WATER → Leave_AMP + 2 Leave_PROTON + 2 Leave_Pi  (cytosol)
   Genes: Leave_GN7V-45860 or Leave_GN7V-61299 or Leave_GN7V-61016 or Leave_GN7V-63180 or Leave_GN7V-52817 or Leave_GN7V-43746 or Leave_GN7V-52917

355. Leave_R_RXN-3521_c
   2 Leave_ASCORBATE + Leave_HYDROGEN-PEROXIDE + 2 Leave_PROTON → 2 Leave_CPD-318 + 2 Leave_WATER  (cytosol)
   Genes: Leave_GN7V-64993 or Leave_GN7V-66229 or Leave_GN7V-66646 or Leave_GN7V-66899 or Leave_GN7V-67004 or Leave_GN7V-41364 or Leave_GN7V-41889 or Leave_GN7V-44035 or Leave_GN7V-46867 or Leave_GN7V-51371 or Leave_GN7V-51428 or Leave_GN7V-51969 or Leave_GN7V-53242 or Leave_GN7V-56637 or Leave_GN7V-57833 or Leave_GN7V-59729 or Leave_GN7V-61834 or Leave_GN7V-63811

356. Leave_R_RXN-3522_c
   2 Leave_CPD-318 + Leave_NADPH → 2 Leave_ASCORBATE + Leave_NADP + Leave_PROTON  (cytosol)
   Genes: Leave_GN7V-44811 or Leave_GN7V-50498

357. Leave_R_RXN-15598_c
   Leave_ASCORBATE + Leave_IRON(III) → Leave_CPD-318 + Leave_IRON(II)  (cytosol)
   Genes: Leave_GN7V-64707 or Leave_GN7V-64928 or Leave_GN7V-65229 or Leave_GN7V-65497 or Leave_GN7V-65854 or Leave_GN7V-65857 or Leave_GN7V-66020 or Leave_GN7V-66801 or Leave_GN7V-67016 or Leave_GN7V-67167 or Leave_GN7V-67188

358. Leave_R_RXN-12541_c
   2 Leave_IRON(II) + 2 Leave_OXYGEN-MOLECULE → 2 Leave_IRON(III) + 2 Leave_SUPER-OXIDE  (cytosol)

359. Leave_R_SUPEROX-DISMUT-RXN_c
   2 Leave_PROTON + 2 Leave_SUPER-OXIDE → Leave_HYDROGEN-PEROXIDE + Leave_OXYGEN-MOLECULE  (cytosol)
   Genes: Leave_GN7V-44609 or Leave_GN7V-45494 or Leave_GN7V-46596 or Leave_GN7V-47450 or Leave_GN7V-48220 or Leave_GN7V-53680 or Leave_GN7V-56310 or Leave_GN7V-56419 or Leave_GN7V-58175 or Leave_GN7V-59212 or Leave_GN7V-60028 or Leave_GN7V-60793 or Leave_GN7V-63353

360. Leave_R_FESGSHTHIO-RXN_c
   Leave_CPD-11281 + Leave_OXYGEN-MOLECULE + Leave_WATER → Leave_GLUTATHIONE + 2 Leave_PROTON + Leave_SO3  (cytosol)
   Genes: Leave_GN7V-55258 or Leave_GN7V-50524

361. Leave_R_RXN-3541_c
   4 Leave_ASCORBATE + Leave_OXYGEN-MOLECULE + 4 Leave_PROTON → 4 Leave_CPD-318 + 2 Leave_WATER  (cytosol)
   Genes: Leave_GN7V-57447 or Leave_GN7V-64865 or Leave_GN7V-65132 or Leave_GN7V-65763 or Leave_GN7V-67081 or Leave_GN7V-41165 or Leave_GN7V-43327 or Leave_GN7V-44413 or Leave_GN7V-44943 or Leave_GN7V-46078 or Leave_GN7V-46284 or Leave_GN7V-46719 or Leave_GN7V-46888 or Leave_GN7V-47961 or Leave_GN7V-48323 or Leave_GN7V-50015 or Leave_GN7V-50126 or Leave_GN7V-50339 or Leave_GN7V-50827 or Leave_GN7V-51494 or Leave_GN7V-54886 or Leave_GN7V-56941 or Leave_GN7V-57451 or Leave_GN7V-58255 or Leave_GN7V-58366 or Leave_GN7V-58802 or Leave_GN7V-59112 or Leave_GN7V-59662 or Leave_GN7V-60330 or Leave_GN7V-61726 or Leave_GN7V-62304

362. Leave_R_DCTP-PYROPHOSPHATASE-RXN_c
   Leave_DCTP + Leave_WATER → Leave_DCMP + Leave_PPI + Leave_PROTON  (cytosol)
   Genes: Leave_GN7V-66866 or Leave_GN7V-48490 or Leave_GN7V-50999 or Leave_GN7V-53381 or Leave_GN7V-57829 or Leave_GN7V-58275 or Leave_GN7V-60236 or Leave_GN7V-61116

363. Leave_R_RXN-5481_c
   Leave_CPD-663 + Leave_NADPH + Leave_PROTON → Leave_NADP + Leave_UDP-L-RHAMNOSE  (cytosol)
   Genes: Leave_GN7V-50085 or Leave_GN7V-49040 or Leave_GN7V-63844

364. Leave_R_RXN-7401_c
   Leave_CPD-1825 + Leave_PROTON + Leave_UTP → Leave_CPD-12513 + Leave_PPI  (cytosol)
   Genes: Leave_GN7V-61156 or Leave_GN7V-58655

365. Leave_R_UDP-ARABINOSE-4-EPIMERASE-RXN_c
   Leave_CPD-12513 ⇌ Leave_UDP-D-XYLOSE  (cytosol)
   Genes: Leave_GN7V-51861 or Leave_GN7V-44486 or Leave_GN7V-48770 or Leave_GN7V-63619 or Leave_GN7V-53848 or Leave_GN7V-48594 or Leave_GN7V-64964

366. Leave_R_RXN-9104_c
   Leave_UDP-D-XYLOSE → Leave_PROTON + Leave_UDP + Leave_XYLAN  (cytosol)
   Genes: Leave_GN7V-45341 or Leave_GN7V-44736 or Leave_GN7V-60189 or Leave_GN7V-44189 or Leave_GN7V-56954 or Leave_GN7V-61783 or Leave_GN7V-51438 or Leave_GN7V-59602 or Leave_GN7V-50637 or Leave_GN7V-53323 or Leave_GN7V-52832 or Leave_GN7V-45176 or Leave_GN7V-44174 or Leave_GN7V-64639 or Leave_GN7V-64750 or Leave_GN7V-64851 or Leave_GN7V-65515 or Leave_GN7V-65524 or Leave_GN7V-66314 or Leave_GN7V-66429 or Leave_GN7V-66550 or Leave_GN7V-66721 or Leave_GN7V-66723 or Leave_GN7V-67063 or Leave_GN7V-47195

367. Leave_R_RXN-7978-NADP_c
   Leave_CPD1F-130 + Leave_NADPH + Leave_OXYGEN-MOLECULE + Leave_PROTON → Leave_CPD1F-131 + Leave_NADP + Leave_WATER  (cytosol)
   Genes: Leave_GN7V-65084 or Leave_GN7V-65254 or Leave_GN7V-40637 or Leave_GN7V-42136 or Leave_GN7V-52084 or Leave_GN7V-52462 or Leave_GN7V-52835 or Leave_GN7V-55112 or Leave_GN7V-55376 or Leave_GN7V-55781 or Leave_GN7V-59812 or Leave_GN7V-62904 or Leave_GN7V-64166

368. Leave_R_DUTP-PYROP-RXN_c
   Leave_DUTP + Leave_WATER → Leave_DUMP + Leave_PPI + Leave_PROTON  (cytosol)
   Genes: Leave_GN7V-45724 or Leave_GN7V-64092

369. Leave_R_RXN0-1483_c
   4 Leave_IRON(II) + Leave_OXYGEN-MOLECULE + 4 Leave_PROTON → 4 Leave_IRON(III) + 2 Leave_WATER  (cytosol)
   Genes: Leave_GN7V-41591 or Leave_GN7V-43350 or Leave_GN7V-43379 or Leave_GN7V-45771 or Leave_GN7V-49568 or Leave_GN7V-51568 or Leave_GN7V-53833 or Leave_GN7V-54857 or Leave_GN7V-55031 or Leave_GN7V-55789 or Leave_GN7V-56301 or Leave_GN7V-59599 or Leave_GN7V-63976 or Leave_GN7V-64348

370. Leave_R_F16BDEPHOS-RXN_c
   Leave_FRUCTOSE-16-DIPHOSPHATE + Leave_WATER → Leave_FRUCTOSE-6P + Leave_Pi  (cytosol)
   Genes: Leave_GN7V-43841 or Leave_GN7V-49780 or Leave_GN7V-49814 or Leave_GN7V-52888 or Leave_GN7V-54730 or Leave_GN7V-62771 or Leave_GN7V-62893 or Leave_GN7V-63361 or Leave_GN7V-63932

371. Leave_R_6PFRUCTPHOS-RXN_c
   Leave_ATP + Leave_FRUCTOSE-6P → Leave_ADP + Leave_FRUCTOSE-16-DIPHOSPHATE + Leave_PROTON  (cytosol)
   Genes: Leave_GN7V-65207 or Leave_GN7V-65792 or Leave_GN7V-66059 or Leave_GN7V-66538 or Leave_GN7V-66593 or Leave_GN7V-66703 or Leave_GN7V-42242 or Leave_GN7V-44356 or Leave_GN7V-45920 or Leave_GN7V-46025 or Leave_GN7V-46497 or Leave_GN7V-46717 or Leave_GN7V-47824 or Leave_GN7V-48632 or Leave_GN7V-50393 or Leave_GN7V-52061 or Leave_GN7V-52451 or Leave_GN7V-52576 or Leave_GN7V-52637 or Leave_GN7V-55844 or Leave_GN7V-56956 or Leave_GN7V-58595 or Leave_GN7V-62507

372. TSR_FRUCTOSE-16-DIPHOSPHATE
   0.25 Leave_ATP + Leave_FRUCTOSE-16-DIPHOSPHATE + 0.25 Root_ATP → 0.25 Leave_ADP + 0.25 Leave_PROTON + 0.25 Leave_Pi + 0.25 Root_ADP + Root_FRUCTOSE-16-DIPHOSPHATE + 0.25 Root_PROTON + 0.25 Root_Pi  (cytosol)

373. Leave_R_RXN0-300_c
   Leave_NADPH + Leave_OH-PYR + Leave_PROTON → Leave_GLYCERATE + Leave_NADP  (cytosol)
   Genes: Leave_GN7V-45870

374. Leave_R_SAMDECARB-RXN_c
   Leave_PROTON + Leave_S-ADENOSYLMETHIONINE → Leave_CARBON-DIOXIDE + Leave_S-ADENOSYLMETHIONINAMINE  (cytosol)
   Genes: Leave_GN7V-40680 or Leave_GN7V-43102 or Leave_GN7V-54396 or Leave_GN7V-55877 or Leave_GN7V-56029 or Leave_GN7V-57214 or Leave_GN7V-57909 or Leave_GN7V-61051 or Leave_GN7V-63098

375. Leave_R_SPERMINE-SYNTHASE-RXN_c
   Leave_S-ADENOSYLMETHIONINAMINE + Leave_SPERMIDINE → Leave_5-METHYLTHIOADENOSINE + Leave_PROTON + Leave_SPERMINE  (cytosol)
   Genes: Leave_GN7V-58551 or Leave_GN7V-63457 or Leave_GN7V-51158 or Leave_GN7V-59795 or Leave_GN7V-56283 or Leave_GN7V-66068

376. Leave_R_SERINE--TRNA-LIGASE-RXN_c
   Leave_ATP + Leave_PROTON + Leave_SER-tRNAs + Leave_SER → Leave_AMP + Leave_Charged-SER-tRNAs + Leave_PPI  (cytosol)
   Genes: Leave_GN7V-56926 or Leave_GN7V-44638 or Leave_GN7V-43547 or Leave_GN7V-42738

377. Leave_R_SUCROSE-SYNTHASE-RXN_c
   Leave_FRU + Leave_UDP-GLUCOSE ⇌ Leave_PROTON + Leave_SUCROSE + Leave_UDP  (cytosol)
   Genes: Leave_GN7V-40536 or Leave_GN7V-45788 or Leave_GN7V-52256 or Leave_GN7V-53194 or Leave_GN7V-56389 or Leave_GN7V-58245 or Leave_GN7V-60190 or Leave_GN7V-60612 or Leave_GN7V-60904

378. Leave_R_SULFATE-ADENYLYLTRANS-RXN_c
   Leave_ATP + Leave_PROTON + Leave_SULFATE → Leave_APS + Leave_PPI  (cytosol)
   Genes: Leave_GN7V-45513 or Leave_GN7V-49196 or Leave_GN7V-48687 or Leave_GN7V-45934

379. Leave_R_THI-P-SYN-RXN_c
   Leave_AMINO-HYDROXYMETHYL-METHYLPYRIMIDINE-PP + Leave_PROTON + Leave_THZ-P → Leave_PPI + Leave_THIAMINE-P  (cytosol)
   Genes: Leave_GN7V-63291 or Leave_GN7V-44814 or Leave_GN7V-65539 or Leave_GN7V-66546 or Leave_GN7V-66623

380. Leave_R_RXNQT-4191_c
   Leave_THIAMINE-P + Leave_WATER → Leave_Pi + Leave_THIAMINE  (cytosol)

381. Leave_R_RXNQT-4141_c
   Leave_GDP-L-GALACTOSE + Leave_Pi → Leave_CPDQT-4 + Leave_GDP + Leave_PROTON  (cytosol)
   Genes: Leave_GN7V-42813 or Leave_GN7V-53190 or Leave_GN7V-53871 or Leave_GN7V-60188

382. Leave_R_THIOREDOXIN-REDUCT-NADPH-RXN_c
   Leave_NADPH + Leave_Ox-Thioredoxin + Leave_PROTON → Leave_NADP + Leave_Red-Thioredoxin  (cytosol)
   Genes: Leave_GN7V-64635 or Leave_GN7V-64636 or Leave_GN7V-64666 or Leave_GN7V-64676 or Leave_GN7V-64686 or Leave_GN7V-64719 or Leave_GN7V-64796 or Leave_GN7V-64841 or Leave_GN7V-64945 or Leave_GN7V-64950 or Leave_GN7V-64988 or Leave_GN7V-65030 or Leave_GN7V-65094 or Leave_GN7V-65101 or Leave_GN7V-65148 or Leave_GN7V-65172 or Leave_GN7V-65214 or Leave_GN7V-65273 or Leave_GN7V-65547 or Leave_GN7V-65633 or Leave_GN7V-65636 or Leave_GN7V-65643 or Leave_GN7V-65802 or Leave_GN7V-65932 or Leave_GN7V-66185 or Leave_GN7V-66237 or Leave_GN7V-66247 or Leave_GN7V-66304 or Leave_GN7V-66342 or Leave_GN7V-66343 or Leave_GN7V-66425 or Leave_GN7V-66467 or Leave_GN7V-66568 or Leave_GN7V-66581 or Leave_GN7V-66756 or Leave_GN7V-66969 or Leave_GN7V-66972 or Leave_GN7V-66975 or Leave_GN7V-66977 or Leave_GN7V-66980 or Leave_GN7V-67137 or Leave_GN7V-67183 or Leave_GN7V-67243 or Leave_GN7V-67259 or Leave_GN7V-67285 or Leave_GN7V-49442 or Leave_GN7V-55616 or Leave_GN7V-58351 or Leave_GN7V-63644 or Leave_GN7V-64289

383. Leave_R_CDPREDUCT-RXN_c
   Leave_CDP + Leave_Red-Thioredoxin → Leave_DCDP + Leave_Ox-Thioredoxin + Leave_WATER  (cytosol)

384. Leave_R_FUMHYDR-RXN_c
   Leave_FUM + Leave_WATER → Leave_MAL  (cytosol)
   Genes: Leave_GN7V-66579 or Leave_GN7V-57502 or Leave_GN7V-60779 or Leave_GN7V-63142

385. Leave_R_GLUCOSE-6-PHOSPHATASE-RXN_c
   Leave_GLC-6-P + Leave_WATER → Leave_GLC + Leave_Pi  (cytosol)
   Genes: Leave_GN7V-42958

386. Leave_R_ALDOSE-1-EPIMERASE-RXN_c
   Leave_ALPHA-GLUCOSE ⇌ Leave_GLC  (cytosol)
   Genes: Leave_GN7V-45980 or Leave_GN7V-45849 or Leave_GN7V-51746 or Leave_GN7V-45616 or Leave_GN7V-61396 or Leave_GN7V-50779 or Leave_GN7V-56849 or Leave_GN7V-44663 or Leave_GN7V-47563 or Leave_GN7V-51415 or Leave_GN7V-42235

387. Leave_R_GLUCISOM-RXN_c
   Leave_GLC ⇌ Leave_FRU  (cytosol)

388. Leave_R_GTP-CYCLOHYDRO-II-RXN_c
   Leave_GTP + 3 Leave_WATER → Leave_DIAMINO-OH-PHOSPHORIBOSYLAMINO-PYR + Leave_FORMATE + Leave_PPI + 2 Leave_PROTON  (cytosol)
   Genes: Leave_GN7V-44103 or Leave_GN7V-44009 or Leave_GN7V-46614 or Leave_GN7V-48339 or Leave_GN7V-48704 or Leave_GN7V-59525 or Leave_GN7V-63317 or Leave_GN7V-64257